GEM-MIT1002_DRAM_SEED_model (C-CoMP-STC/GEM-mit1002): Fatty Acid Degradation
Organism: Alteromonas macleodii
13 reactions and 13 genes.
The model file names no subsystems; reactions are grouped by the subsystem or pathway that their identifiers have in BiGG, VMH, KEGG or MetaCyc, so a group may be only a fragment of its pathway.

reaction | equation | compartment | EC | gene rule | PMID
Acetyl-CoA:acetyl-CoA C-acetyltransferase | 2 Acetyl-CoA → CoA + Acetoacetyl-CoA | cytosol_0 | 2.3.1.9 | MIT1002_01286 or MIT1002_01751 or MIT1002_00574 or MIT1002_01671 | -
(S)-3-Hydroxybutanoyl-CoA:NAD+ oxidoreductase | NAD + (S)-3-Hydroxybutyryl-CoA ⇌ NADH + H+ + Acetoacetyl-CoA | cytosol_0 | 1.1.1.211, 1.1.1.35 | MIT1002_01287 or MIT1002_00575 or MIT1002_01750 | -
(S)-3-Hydroxybutanoyl-CoA hydro-lyase | (S)-3-Hydroxybutyryl-CoA → H2O + Crotonyl-CoA | cytosol_0 | 4.2.1.-, 4.2.1.17, 4.2.1.55 | MIT1002_00575 or MIT1002_01287 | -
Butanoyl-CoA:oxygen 2-oxidoreductase | Crotonyl-CoA + FADH2 → FAD + H+ + Butyryl-CoA | cytosol_0 | 1.3.3.6, 1.3.8.1, 1.3.99.- | MIT1002_00086 or MIT1002_02222 or MIT1002_02317 or MIT1002_02885 | -
Octanoyl-CoA:oxygen 2-oxidoreductase | FAD + H+ + Octanoyl-CoA ⇌ FADH2 + (2E)-Octenoyl-CoA | cytosol_0 | 1.3.3.6, 1.3.99.-, 1.3.99.13 | MIT1002_00086 or MIT1002_02222 or MIT1002_02317 or MIT1002_02885 | -
Lauroyl-CoA:(acceptor) 2,3-oxidoreductase | FAD + H+ + Lauroyl-CoA ⇌ FADH2 + (2E)-Dodecenoyl-CoA | cytosol_0 | 1.3.3.6, 1.3.99.-, 1.3.99.13 | MIT1002_02317 or MIT1002_02222 or MIT1002_00086 or MIT1002_02885 | -
Decanoyl-CoA:(acceptor) 2,3-oxidoreductase | FAD + H+ + Decanoyl-CoA ⇌ FADH2 + (2E)-Decenoyl-CoA | cytosol_0 | 1.3.3.6, 1.3.99.-, 1.3.99.13 | MIT1002_02885 or MIT1002_02317 or MIT1002_02222 or MIT1002_00086 | -
primary_alcohol:NAD+ oxidoreductase | NAD + 1-Alcohol ⇌ NADH + H+ + RCHO | cytosol_0 | 1.1.1.1, 1.1.1.71 | MIT1002_03089 | -
cis,cis-3,6-Dodecadienoyl-CoA delta3-cis-delta2-trans-isomerase | cis,cis-3,6-Dodecadienoyl-CoA ⇌ trans,cis-Lauro-2,6-dienoyl-CoA | cytosol_0 | 5.3.3.8 | MIT1002_00575 or MIT1002_01313 | -
Tetradecanoyl-CoA:(acceptor) 2,3-oxidoreductase | FAD + H+ + Myristoyl-CoA ⇌ FADH2 + (2E)-Tetradecenoyl-CoA | cytosol_0 | 1.3.3.6, 1.3.99.-, 1.3.99.13 | MIT1002_00086 or MIT1002_02222 or MIT1002_02317 or MIT1002_02885 | -
(S)-3-Hydroxybutanoyl-CoA 3-epimerase | (S)-3-Hydroxybutyryl-CoA ⇌ (R)-3-Hydroxybutanoyl-CoA | cytosol_0 | 5.1.2.3 | MIT1002_00575 or MIT1002_01287 | -
Palmitoyl-CoA:oxygen 2-oxidoreductase | FAD + H+ + Palmitoyl-CoA ⇌ FADH2 + (2E)-Hexadecenoyl-CoA | cytosol_0 | 1.3.3.6, 1.3.8.9, 1.3.99.- | MIT1002_02885 or MIT1002_00086 or MIT1002_02222 or MIT1002_02317 | -
Hexanoyl-CoA:(acceptor) 2,3-oxidoreductase | FAD + H+ + Hexanoyl-CoA ⇌ FADH2 + (2E)-Hexenoyl-CoA | cytosol_0 | 1.3.3.6, 1.3.8.1, 1.3.99.- | MIT1002_02317 or MIT1002_02222 or MIT1002_00086 or MIT1002_02885 | -

Genes: MIT1002_01286, MIT1002_01751, MIT1002_00574, MIT1002_01671, MIT1002_00575, MIT1002_01287, MIT1002_00086, MIT1002_02222, MIT1002_02317, MIT1002_02885, MIT1002_01750, MIT1002_03089, MIT1002_01313